A KEGG organism pathway
Organism: Malus sylvestris (European crab apple) (Eukaryotes > Plants > Eudicots > Rose family) (part 9 of 13)
The steps and any description are KEGG's general ones. This genome's genes are matched to them by orthology.

[Further reactions]
- Prunasin <=> Amygdalin. Prunasin + D-Glucose <=> Amygdalin + H2O (R02985, EC 3.2.1.117, 3.2.1.21). Catalysed by beta-glucosidase: LOC126583184, LOC126583189, LOC126588793, LOC126588794, LOC126588795, LOC126588796, LOC126588797, LOC126588927, LOC126595006, LOC126595007, LOC126598722, LOC126601106, LOC126605631, LOC126605979, LOC126606403, LOC126614583, BGLU41, LOC126616547, LOC126617424, BGLU42, LOC126620605, LOC126620888, 126622909, LOC126627367; beta-glucosidase: 126582160, 126587216, 126589070, 126590797, 126590799, 126590800, 126600068, 126615080; beta-glucosidase: 126587993, 126589798, 126624806, 126625817; amygdalin beta-glucosidase: LOC126588168 (126588168), LOC126588169 (126588169), LOC126588494 (126588494), LOC126590564 (126590564), LOC126591566 (126591566), LOC126594467 (126594467), LOC126594468 (126594468), LOC126594481 (126594481), LOC126601510 (126601510), LOC126614534 (126614534), LOC126614535 (126614535), LOC126614537 (126614537), LOC126614538 (126614538), LOC126614539 (126614539), LOC126615274 (126615274), LOC126615935 (126615935), LOC126623354 (126623354), LOC126623718 (126623718), LOC126623720 (126623720).
- Mandelonitrile <=> Prunasin. Mandelonitrile + UDP-glucose <=> Prunasin + UDP (R10638, EC 2.4.1.354). Catalysed by (R)-mandelonitrile beta-glucosyltransferase: 126631182.
- Caffeate <=> Caffeoyl-CoA. ATP + Caffeate + CoA <=> AMP + Diphosphate + Caffeoyl-CoA (R01943, EC 6.2.1.12). Catalysed by 4-coumarate--CoA ligase: 126589549, 126596367, 126596716, ACOS5, 126599487, 126599488, 126600049, 126609031, 126611212, 126616581, 126625355, 126625942, 126628593.
- Caffeoyl-CoA <=> Eriodictyol chalcone. Caffeoyl-CoA + 3 Malonyl-CoA <=> Eriodictyol chalcone + 4 CoA + 3 CO2 (R07988, EC 2.3.1.74). Catalysed by chalcone synthase: LOC126597529, LOC126619846, LOC126619847, LOC126619848.
- Quercetin <=> Isoquercitrin. Isoquercitrin + H2O <=> Quercetin + beta-D-Glucose (R13065, EC 3.2.1.21). Catalysed by beta-glucosidase: 126582160, 126587216, 126589070, 126590797, 126590799, 126590800, 126600068, 126615080; beta-glucosidase: 126587993, 126589798, 126624806, 126625817.
- Taxifolin <=> Dihydrokaempferol. Dihydrokaempferol + [Reduced NADPH---hemoprotein reductase] + Oxygen <=> Taxifolin + [Oxidized NADPH---hemoprotein reductase] + H2O (R03124, EC 1.14.14.82). Catalysed by flavonoid 3'-monooxygenase: LOC126599791 (126599791), LOC126625207 (126625207).
- Caffeate <=> Ferulate. S-Adenosyl-L-methionine + Caffeate <=> S-Adenosyl-L-homocysteine + Ferulate (R03366, EC 2.1.1.68). Catalysed by caffeic acid 3-O-methyltransferase / acetylserotonin O-methyltransferase / flavone 3'-O-methyltransferase: LOC126587406, 126587408, LOC126602260, LOC126602261, LOC126602960, LOC126617782, LOC126622479, LOC126622651, LOC126624198, LOC126625233, LOC126625250, LOC126629573, LOC126629826, LOC126630014, LOC126630015, LOC126630016, LOC126630017, LOC126630193, LOC126633822, LOC126633858.
- Ferulate <=> Feruloyl-CoA. ATP + Ferulate + CoA <=> AMP + Diphosphate + Feruloyl-CoA (R02194, EC 6.2.1.12). Catalysed by 4-coumarate--CoA ligase: 126589549, 126596367, 126596716, ACOS5, 126599487, 126599488, 126600049, 126609031, 126611212, 126616581, 126625355, 126625942, 126628593.
- 5-Hydroxyferuloyl-CoA <=> 5-Hydroxyconiferaldehyde. 5-Hydroxyferuloyl-CoA + NADPH + H+ <=> 5-Hydroxyconiferaldehyde + CoA + NADP+ (R06569, EC 1.2.1.44). Catalysed by cinnamoyl-CoA reductase: 126583119, 126611213.
- 5-Hydroxyferuloyl-CoA <=> Sinapoyl-CoA. 5-Hydroxyferuloyl-CoA + S-Adenosyl-L-methionine <=> Sinapoyl-CoA + S-Adenosyl-L-homocysteine (R06578, EC 2.1.1.104). Catalysed by caffeoyl-CoA O-methyltransferase: 126585520, 126597263, 126597292, 126597306, 126624175.
- Sinapoyl-CoA <=> Sinapoyl aldehyde. Sinapoyl aldehyde + CoA + NADP+ <=> Sinapoyl-CoA + NADPH + H+ (R02220, EC 1.2.1.44). Catalysed by cinnamoyl-CoA reductase: 126583119, 126611213.
- Ferulate <=> 5-Hydroxyferulic acid. Ferulate + NADPH + H+ + Oxygen <=> 5-Hydroxyferulic acid + NADP+ + H2O (R07440, EC 1.14.13.-). Catalysed by ferulate-5-hydroxylase: 126584967, 126605883, 126613915.
- 5-Hydroxyferulic acid <=> Sinapate. S-Adenosyl-L-methionine + 5-Hydroxyferulic acid <=> S-Adenosyl-L-homocysteine + Sinapate (R02379, EC 2.1.1.68). Catalysed by caffeic acid 3-O-methyltransferase / acetylserotonin O-methyltransferase / flavone 3'-O-methyltransferase: LOC126587406, 126587408, LOC126602260, LOC126602261, LOC126602960, LOC126617782, LOC126622479, LOC126622651, LOC126624198, LOC126625233, LOC126625250, LOC126629573, LOC126629826, LOC126630014, LOC126630015, LOC126630016, LOC126630017, LOC126630193, LOC126633822, LOC126633858.
- Sinapate <=> Sinapoyl-CoA. ATP + Sinapate + CoA <=> AMP + Diphosphate + Sinapoyl-CoA (R02221, EC 6.2.1.12). Catalysed by 4-coumarate--CoA ligase: 126589549, 126596367, 126596716, ACOS5, 126599487, 126599488, 126600049, 126609031, 126611212, 126616581, 126625355, 126625942, 126628593.
- 5-Hydroxyferulic acid <=> 5-Hydroxyferuloyl-CoA. 5-Hydroxyferulic acid + CoA + ATP <=> 5-Hydroxyferuloyl-CoA + AMP + Diphosphate (R06583, EC 6.2.1.12). Catalysed by 4-coumarate--CoA ligase: 126589549, 126596367, 126596716, ACOS5, 126599487, 126599488, 126600049, 126609031, 126611212, 126616581, 126625355, 126625942, 126628593.
- 4-Coumaryl alcohol <=> p-Hydroxyphenyl lignin (R04007, EC 1.11.1.7). Catalysed by peroxidase: LOC126582936 (126582936), LOC126583591 (126583591), LOC126583934 (126583934), PER64 (126584455), LOC126585009 (126585009), LOC126586357 (126586357), LOC126587018 (126587018), LOC126587118 (126587118), LOC126588455 (126588455), LOC126588457 (126588457), LOC126588575 (126588575), LOC126589505 (126589505), LOC126590538 (126590538), LOC126590712 (126590712), LOC126590713 (126590713), LOC126591493 (126591493), LOC126592843 (126592843), LOC126594097 (126594097), LOC126594403 (126594403), LOC126594918 (126594918), LOC126595565 (126595565), LOC126595854 (126595854), LOC126596607 (126596607), LOC126597098 (126597098), 126597203, LOC126597564 (126597564), LOC126597565 (126597565), 126598733, LOC126600112 (126600112), LOC126600173 (126600173), 126600961, LOC126601084 (126601084), LOC126601658 (126601658), LOC126602541 (126602541), LOC126604316 (126604316), LOC126604540 (126604540), LOC126604863 (126604863), LOC126604902 (126604902), LOC126605626 (126605626), LOC126607498 (126607498), LOC126607978 (126607978), LOC126607979 (126607979), LOC126608161 (126608161), 126608540, LOC126609390 (126609390), LOC126610254 (126610254), LOC126610292 (126610292), 126610630, LOC126611740 (126611740), 126611976, LOC126614643 (126614643), LOC126615449 (126615449), LOC126615609 (126615609), LOC126615610 (126615610), LOC126616029 (126616029), LOC126616030 (126616030), LOC126616201 (126616201), LOC126616202 (126616202), LOC126616203 (126616203), LOC126616204 (126616204), RHS18 (126616414), LOC126616425 (126616425), LOC126616438 (126616438), LOC126616805 (126616805), LOC126617355 (126617355), LOC126617787 (126617787), LOC126619351 (126619351), LOC126619547 (126619547), 126619636, LOC126619699 (126619699), LOC126620121 (126620121), LOC126621733 (126621733), LOC126622258 (126622258), LOC126623881 (126623881), LOC126624518 (126624518), LOC126624630 (126624630), LOC126624981 (126624981), LOC126625879 (126625879), LOC126626242 (126626242), 126626243, LOC126627899 (126627899), LOC126628249 (126628249), LOC126628256 (126628256), LOC126628291 (126628291), LOC126630373 (126630373), LOC126630434 (126630434), LOC126631635 (126631635), LOC126632561 (126632561), LOC126632831 (126632831), LOC126632996 (126632996), LOC126632997 (126632997), LOC126632998 (126632998), LOC126632999 (126632999), PRX52 (126633287), LOC126634233 (126634233), LOC126634279 (126634279), LOC146215980 (146215980); peroxiredoxin 6: PER1 (126595127).
- 5-O-Caffeoylshikimic acid <=> Caffeate. 5-O-Caffeoylshikimic acid + H2O <=> Caffeate + Shikimate (R10701, EC 3.1.1.-). Catalysed by caffeoylshikimate esterase: 126582273, 126589273, 126607903, 126609005, 126612593, 126612595, 126612617, 126614857, 126622941, 126627997.
- Coniferyl alcohol <=> Guaiacyl lignin (R02596, EC 1.11.1.7). Catalysed by peroxidase: LOC126582936, LOC126583591, LOC126583934, PER64, LOC126585009, LOC126586357, LOC126587018, LOC126587118, LOC126588455, LOC126588457, LOC126588575, LOC126589505, LOC126590538, LOC126590712, LOC126590713, LOC126591493, LOC126592843, LOC126594097, LOC126594403, LOC126594918, LOC126595565, LOC126595854, LOC126596607, LOC126597098, 126597203, LOC126597564, LOC126597565, 126598733, LOC126600112, LOC126600173, 126600961, LOC126601084, LOC126601658, LOC126602541, LOC126604316, LOC126604540, LOC126604863, LOC126604902, LOC126605626, LOC126607498, LOC126607978, LOC126607979, LOC126608161, 126608540, LOC126609390, LOC126610254, LOC126610292, 126610630, LOC126611740, 126611976, LOC126614643, LOC126615449, LOC126615609, LOC126615610, LOC126616029, LOC126616030, LOC126616201, LOC126616202, LOC126616203, LOC126616204, RHS18, LOC126616425, LOC126616438, LOC126616805, LOC126617355, LOC126617787, LOC126619351, LOC126619547, 126619636, LOC126619699, LOC126620121, LOC126621733, LOC126622258, LOC126623881, LOC126624518, LOC126624630, LOC126624981, LOC126625879, LOC126626242, 126626243, LOC126627899, LOC126628249, LOC126628256, LOC126628291, LOC126630373, LOC126630434, LOC126631635, LOC126632561, LOC126632831, LOC126632996, LOC126632997, LOC126632998, LOC126632999, PRX52, LOC126634233, LOC126634279, LOC146215980; peroxiredoxin 6: PER1.
- Sinapyl alcohol <=> Syringyl lignin (R03919, EC 1.11.1.7). Catalysed by peroxidase: LOC126582936, LOC126583591, LOC126583934, PER64, LOC126585009, LOC126586357, LOC126587018, LOC126587118, LOC126588455, LOC126588457, LOC126588575, LOC126589505, LOC126590538, LOC126590712, LOC126590713, LOC126591493, LOC126592843, LOC126594097, LOC126594403, LOC126594918, LOC126595565, LOC126595854, LOC126596607, LOC126597098, 126597203, LOC126597564, LOC126597565, 126598733, LOC126600112, LOC126600173, 126600961, LOC126601084, LOC126601658, LOC126602541, LOC126604316, LOC126604540, LOC126604863, LOC126604902, LOC126605626, LOC126607498, LOC126607978, LOC126607979, LOC126608161, 126608540, LOC126609390, LOC126610254, LOC126610292, 126610630, LOC126611740, 126611976, LOC126614643, LOC126615449, LOC126615609, LOC126615610, LOC126616029, LOC126616030, LOC126616201, LOC126616202, LOC126616203, LOC126616204, RHS18, LOC126616425, LOC126616438, LOC126616805, LOC126617355, LOC126617787, LOC126619351, LOC126619547, 126619636, LOC126619699, LOC126620121, LOC126621733, LOC126622258, LOC126623881, LOC126624518, LOC126624630, LOC126624981, LOC126625879, LOC126626242, 126626243, LOC126627899, LOC126628249, LOC126628256, LOC126628291, LOC126630373, LOC126630434, LOC126631635, LOC126632561, LOC126632831, LOC126632996, LOC126632997, LOC126632998, LOC126632999, PRX52, LOC126634233, LOC126634279, LOC146215980; peroxiredoxin 6: PER1.
- 2,3-Bisphospho-D-glycerate <=> 2-Phospho-D-glycerate. 2,3-Bisphospho-D-glycerate + H2O <=> 2-Phospho-D-glycerate + Orthophosphate (R09532, EC 3.1.3.80). Catalysed by multiple inositol-polyphosphate phosphatase / 2,3-bisphosphoglycerate 3-phosphatase: LOC126586140 (126586140).
- D-Fructose 6-phosphate <=> D-Fructose 1,6-bisphosphate. Diphosphate + D-Fructose 6-phosphate <=> Orthophosphate + D-Fructose 1,6-bisphosphate (R00764, EC 2.7.1.90). Catalysed by diphosphate-dependent phosphofructokinase: 126582240, 126586530, 126623948, 126626365.
- D-Ribulose 5-phosphate <=> D-Ribulose. ATP + D-Ribulose <=> ADP + D-Ribulose 5-phosphate (R01526, EC 2.7.1.47). Catalysed by D-ribulokinase: 126596179; D-ribulokinase: XK-1 (126584777).
- GTP <=> GMP. GTP + H2O <=> GMP + Diphosphate (R00426, EC 3.6.1.9). Catalysed by ectonucleotide pyrophosphatase/phosphodiesterase family member 1/3: 126605085, LOC126605522.
- GMP <=> GDP. GDP + H2O <=> GMP + Orthophosphate (R00328, EC 3.6.1.5). Catalysed by apyrase: LOC126589858, LOC126596945, LOC126607129; apyrase: 126593669, 126599230.
- GDP <=> GTP. GTP + H2O <=> GDP + Orthophosphate (R00335, EC 3.6.1.5). Catalysed by apyrase: LOC126589858, LOC126596945, LOC126607129; apyrase: 126593669, 126599230.
- GTP <=> Guanosine 3'-diphosphate 5'-triphosphate. ATP + GTP <=> AMP + Guanosine 3'-diphosphate 5'-triphosphate (R00429, EC 2.7.6.5). Catalysed by GTP pyrophosphokinase: 126581936, 126591294, CRSH (126596174), 126609888, 126616747.
- Guanosine 3'-diphosphate 5'-triphosphate <=> Guanosine 3',5'-bis(diphosphate). Guanosine 3'-diphosphate 5'-triphosphate + H2O <=> Guanosine 3',5'-bis(diphosphate) + Orthophosphate (R03409, EC 3.6.1.11). Catalysed by exopolyphosphatase: 126587950, 126623732.
- GDP <=> GTP. GTP + Pyruvate <=> GDP + Phosphoenolpyruvate (R00430, EC 2.7.1.40). Catalysed by pyruvate kinase: LOC126584805, LOC126586965, LOC126589368, LOC126593214, LOC126596075, PKP-ALPHA, LOC126599341, LOC126606939, LOC126608331, LOC126613745, LOC126616598, LOC126617154, LOC126622178, PKP3, LOC126628155, LOC126628156, LOC126629327.
- GTP <=> 3',5'-Cyclic GMP. GTP <=> 3',5'-Cyclic GMP + Diphosphate (R00434, EC 4.6.1.2). Catalysed by phytosulfokine receptor 1: LOC126597521 (126597521), 126607642; leucine-rich repeat receptor-like protein kinase PEPR: LOC126610743 (126610743), PEPR1 (126634605).
- Guanine <=> GMP. GMP + Diphosphate <=> Guanine + 5-Phospho-alpha-D-ribose 1-diphosphate (R01229, EC 2.4.2.8). Catalysed by hypoxanthine phosphoribosyltransferase: LOC126585044 (126585044), LOC126624496 (126624496).
- Xanthine <=> Xanthosine 5'-phosphate. Xanthosine 5'-phosphate + Diphosphate <=> Xanthine + 5-Phospho-alpha-D-ribose 1-diphosphate (R02142, EC 2.4.2.8). Catalysed by hypoxanthine phosphoribosyltransferase: LOC126585044, LOC126624496.
- Xanthosine 5'-phosphate <=> Xanthosine. Xanthosine 5'-phosphate + H2O <=> Xanthosine + Orthophosphate (R02719, EC 3.1.3.5). Catalysed by 5'/3'-nucleotidase: 126583145, 126597477, 126609388.
- 1,7-Dimethylxanthine <=> 1,7-Dimethyluric acid. 1,7-Dimethylxanthine + Oxygen + H2O <=> 1,7-Dimethyluric acid + Hydrogen peroxide (R07977, EC 1.17.3.2). Catalysed by xanthine dehydrogenase/oxidase: LOC126588952, LOC126589823, LOC126614755.
- dGTP <=> dGMP. dGTP + H2O <=> dGMP + Diphosphate (R01855, EC 3.6.1.-). Catalysed by XTP/dITP diphosphohydrolase: 126596168.
- Deoxyguanosine <=> dGMP. dGMP + H2O <=> Deoxyguanosine + Orthophosphate (R01968, EC 3.1.3.5, 3.1.3.89). Catalysed by 5'/3'-nucleotidase: 126583145, 126597477, 126609388; 5'-deoxynucleotidase: 126594899, 126597725, 126607502.
- Dihydrofolate <=> Folate. Dihydrofolate + NAD+ <=> Folate + NADH + H+ (R02235, EC 1.5.1.3). Catalysed by dihydrofolate reductase / thymidylate synthase: 126586977, 126622017.
- Folate <=> Tetrahydrofolate. Tetrahydrofolate + 2 NAD+ <=> Folate + 2 NADH + 2 H+ (R00937, EC 1.5.1.3). Catalysed by dihydrofolate reductase / thymidylate synthase: 126586977, 126622017.
- Tetrahydrofolate <=> 10-Formyltetrahydrofolate. 10-Formyltetrahydrofolate + H2O <=> Formate + Tetrahydrofolate (R00944, EC 3.5.1.10). Catalysed by formyltetrahydrofolate deformylase: LOC126625989 (126625989).
- Tetrahydrofolate <=> 10-Formyltetrahydrofolate. L-Methionyl-tRNA + 10-Formyltetrahydrofolate <=> Tetrahydrofolate + N-Formylmethionyl-tRNA (R03940, EC 2.1.2.9). Catalysed by methionyl-tRNA formyltransferase: PDE194 (126634485).
- Tetrahydrofolate <=> 5,10-Methenyltetrahydrofolate. 5'-Phosphoribosylglycinamide + 5,10-Methenyltetrahydrofolate + H2O <=> 5'-Phosphoribosyl-N-formylglycinamide + Tetrahydrofolate (R04326, EC 2.1.2.2). Catalysed by phosphoribosylglycinamide formyltransferase: LOC126587491, LOC126615111.
- Folate <=> Tetrahydrofolate. Tetrahydrofolate + 2 NADP+ <=> Folate + 2 NADPH + 2 H+ (R00940, EC 1.5.1.3). Catalysed by dihydrofolate reductase / thymidylate synthase: 126586977, 126622017.
- Dihydrofolate <=> Folate. Dihydrofolate + NADP+ <=> Folate + NADPH + H+ (R02236, EC 1.5.1.3). Catalysed by dihydrofolate reductase / thymidylate synthase: 126586977, 126622017.
- Methanethiol <=> Hydrogen sulfide. Methanethiol + Oxygen + H2O <=> Hydrogen sulfide + Formaldehyde + Hydrogen peroxide (R01851, EC 1.8.3.4). Catalysed by methanethiol oxidase: SBP2 (126618717).
- Thiosulfate <=> Sulfite. Thiosulfate + Cyanide ion <=> Sulfite + Thiocyanate (R01931, EC 2.8.1.1). Catalysed by thiosulfate/3-mercaptopyruvate sulfurtransferase: 126586371, 126624538.
- ADP <=> AMP. ADP + H2O <=> AMP + Orthophosphate (R00122, EC 3.6.1.5). Catalysed by apyrase: LOC126589858, LOC126596945, LOC126607129; apyrase: 126593669, 126599230.
- AMP <=> Adenosine. ATP + Adenosine <=> ADP + AMP (R00185, EC 2.7.1.20). Catalysed by adenosine kinase: LOC126593812 (126593812), LOC126617793 (126617793), LOC126629781 (126629781), LOC126630725 (126630725).
- AMP <=> Adenine. AMP + Diphosphate <=> Adenine + 5-Phospho-alpha-D-ribose 1-diphosphate (R00190, EC 2.4.2.7). Catalysed by adenine phosphoribosyltransferase: 126601721, 126604104, 126617769, 126627094, 126631988, 126631990, 126632242.
- ATP <=> AMP. ATP + H2O <=> AMP + Diphosphate (R00087, EC 3.6.1.9). Catalysed by ectonucleotide pyrophosphatase/phosphodiesterase family member 1/3: 126605085, LOC126605522.
- dATP <=> dADP. dATP + Pyruvate <=> dADP + Phosphoenolpyruvate (R01138, EC 2.7.1.40). Catalysed by pyruvate kinase: LOC126584805, LOC126586965, LOC126589368, LOC126593214, LOC126596075, PKP-ALPHA, LOC126599341, LOC126606939, LOC126608331, LOC126613745, LOC126616598, LOC126617154, LOC126622178, PKP3, LOC126628155, LOC126628156, LOC126629327.
- dADP <=> dAMP. ATP + dAMP <=> ADP + dADP (R01547, EC 2.7.4.3). Catalysed by adenylate kinase: 126593675, 126599682, AMK2, 126610954, 126614036, 126618840, 126626085, 126627369, 126630576, 126632127, 126633373, 126633570; adenylate kinase: AAK6.
- dAMP <=> Deoxyadenosine. dAMP + H2O <=> Deoxyadenosine + Orthophosphate (R02088, EC 3.1.3.5, 3.1.3.89). Catalysed by 5'/3'-nucleotidase: 126583145, 126597477, 126609388; 5'-deoxynucleotidase: 126594899, 126597725, 126607502.
- S-Sulfanylglutathione <=> Sulfite. S-Sulfanylglutathione + Oxygen + H2O <=> Glutathione + Sulfite (R08678, EC 1.13.11.18). Catalysed by sulfur dioxygenase: 126611155.
- L-Methionine <=> Methanethiol. L-Methionine + H2O <=> Methanethiol + Ammonia + 2-Oxobutanoate (R00654, EC 4.4.1.11). Catalysed by methionine-gamma-lyase: 126584530, 126599972, 126625134.
- L-Methionine <=> 4-Methylthio-2-oxobutanoic acid. L-Methionine + Indolepyruvate <=> 4-Methylthio-2-oxobutanoic acid + L-Tryptophan (R12055, EC 2.6.1.-). Catalysed by aromatic aminotransferase: 126582706, 126610238.
- Phytyl diphosphate <=> Geranylgeranyl diphosphate. Geranylgeranyl diphosphate + 3 H+ + 3 NADPH <=> Phytyl diphosphate + 3 NADP+ (R02063, EC 1.3.1.83). Catalysed by geranylgeranyl diphosphate/geranylgeranyl-bacteriochlorophyllide a reductase: 126591304, 126598918, 126625843.
- 1-(5'-Phosphoribosyl)-5-amino-4-imidazolecarboxamide <=> 5-Amino-4-imidazolecarboxyamide. 1-(5'-Phosphoribosyl)-5-amino-4-imidazolecarboxamide + Diphosphate <=> 5-Amino-4-imidazolecarboxyamide + 5-Phospho-alpha-D-ribose 1-diphosphate (R04378, EC 2.4.2.7). Catalysed by adenine phosphoribosyltransferase: 126601721, 126604104, 126617769, 126627094, 126631988, 126631990, 126632242.
- IMP <=> Hypoxanthine. IMP + Diphosphate <=> Hypoxanthine + 5-Phospho-alpha-D-ribose 1-diphosphate (R01132, EC 2.4.2.8). Catalysed by hypoxanthine phosphoribosyltransferase: LOC126585044, LOC126624496.
- Dimethylallyl diphosphate <=> tRNA containing 6-isopentenyladenosine. Dimethylallyl diphosphate + tRNA adenine <=> Diphosphate + tRNA containing 6-isopentenyladenosine (R01122, EC 2.5.1.75). Catalysed by tRNA dimethylallyltransferase: IPT9 (126589899), 126614361, IPT2 (126616574).
- Dimethylallyl diphosphate <=> Isopentenyladenosine-5'-triphosphate. Dimethylallyl diphosphate + ATP <=> Isopentenyladenosine-5'-triphosphate + Diphosphate (R08051, EC 2.5.1.112). Catalysed by adenylate dimethylallyltransferase (cytokinin synthase): 126588617, 126595784, 126597165, 126606621, 126614325, 126625293.
- Isopentenyladenosine-5'-triphosphate <=> trans-Zeatin riboside triphosphate. Isopentenyladenosine-5'-triphosphate + [Reduced NADPH---hemoprotein reductase] + Oxygen <=> trans-Zeatin riboside triphosphate + [Oxidized NADPH---hemoprotein reductase] + H2O (R08053). Catalysed by cytokinin trans-hydroxylase: 126582931, 126610051.
- 3-Methyl-2-oxobutanoic acid <=> [Dihydrolipoyllysine-residue (2-methylpropanoyl)transferase] S-(2-methylpropanoyl)dihydrolipoyllysine. 3-Methyl-2-oxobutanoic acid + Enzyme N6-(lipoyl)lysine <=> [Dihydrolipoyllysine-residue (2-methylpropanoyl)transferase] S-(2-methylpropanoyl)dihydrolipoyllysine + CO2 (R01701, EC 1.2.4.4). Catalysed by 2-oxoisovalerate dehydrogenase E1 component subunit alpha: LOC126604611, LOC126617794.
- 2-Oxobutanoate <=> 2-(alpha-Hydroxypropyl)thiamine diphosphate. 2-Oxobutanoate + Thiamin diphosphate <=> 2-(alpha-Hydroxypropyl)thiamine diphosphate + CO2 (R10996, EC 1.2.4.4). Catalysed by 2-oxoisovalerate dehydrogenase E1 component subunit alpha: LOC126604611, LOC126617794.
- 2-(alpha-Hydroxypropyl)thiamine diphosphate <=> Enzyme N6-(S-propyldihydrolipoyl)lysine. 2-(alpha-Hydroxypropyl)thiamine diphosphate + Enzyme N6-(lipoyl)lysine <=> Enzyme N6-(S-propyldihydrolipoyl)lysine + Thiamin diphosphate (R10997, EC 1.2.4.4). Catalysed by 2-oxoisovalerate dehydrogenase E1 component subunit alpha: LOC126604611, LOC126617794.
- (S)-3-Methyl-2-oxopentanoic acid <=> [Dihydrolipoyllysine-residue (2-methylpropanoyl)transferase] S-(2-methylbutanoyl)dihydrolipoyllysine. (S)-3-Methyl-2-oxopentanoic acid + Enzyme N6-(lipoyl)lysine <=> [Dihydrolipoyllysine-residue (2-methylpropanoyl)transferase] S-(2-methylbutanoyl)dihydrolipoyllysine + CO2 (R04225, EC 1.2.4.4). Catalysed by 2-oxoisovalerate dehydrogenase E1 component subunit alpha: LOC126604611, LOC126617794.
- (S)-2-Methylbutanoyl-CoA <=> [Dihydrolipoyllysine-residue (2-methylpropanoyl)transferase] S-(2-methylbutanoyl)dihydrolipoyllysine. (S)-2-Methylbutanoyl-CoA + Enzyme N6-(dihydrolipoyl)lysine <=> CoA + [Dihydrolipoyllysine-residue (2-methylpropanoyl)transferase] S-(2-methylbutanoyl)dihydrolipoyllysine (R03174, EC 2.3.1.168). Catalysed by 2-oxoisovalerate dehydrogenase E2 component (dihydrolipoyl transacylase): 126596081, 126608357.
- alpha-D-Glucose <=> D-Fructose (R00878, EC 5.3.1.5). Catalysed by xylose isomerase: 126597783, 126607239.
- D-Fructose <=> D-Fructose 6-phosphate. ATP + D-Fructose <=> ADP + D-Fructose 6-phosphate (R00760, EC 2.7.1.1, 2.7.1.4). Catalysed by hexokinase: LOC126582773, HKL1, LOC126596520, LOC126603382, LOC126604984, HXK3, LOC126609778, LOC126613770, LOC126615050; fructokinase: 126583048, 126600000, 126611505, 126612229, 126619311, 126629249, 126629933.
- D-Fructose 1-phosphate <=> Glycerone phosphate. D-Fructose 1-phosphate <=> Glycerone phosphate + D-Glyceraldehyde (R02568, EC 4.1.2.13). Catalysed by fructose-bisphosphate aldolase, class I: 126584960, 126589583, 126590566, 126593510, 126593512, 126596507, 126599534, 126599535, 126607900, 126611826, 126614985, 126624687.
- alpha-D-Glucose <=> beta-D-Glucose (R01602, EC 5.1.3.3). Catalysed by aldose 1-epimerase: LOC126599456, LOC126599855, LOC126611486, LOC126626928.
- beta-D-Glucose <=> beta-D-Glucose 6-phosphate. ATP + beta-D-Glucose <=> ADP + beta-D-Glucose 6-phosphate (R01600, EC 2.7.1.1). Catalysed by hexokinase: LOC126582773, HKL1, LOC126596520, LOC126603382, LOC126604984, HXK3, LOC126609778, LOC126613770, LOC126615050.
- CTP <=> CMP. CTP + H2O <=> CMP + Diphosphate (R00515, EC 3.6.1.9). Catalysed by ectonucleotide pyrophosphatase/phosphodiesterase family member 1/3: 126605085, LOC126605522.
- CMP <=> Cytidine. CMP + H2O <=> Cytidine + Orthophosphate (R00511, EC 3.1.3.5, 3.1.3.91). Catalysed by 5'/3'-nucleotidase: 126583145, 126597477, 126609388; 7-methylguanosine nucleotidase: 126629913.
- Cytidine <=> Uridine. Cytidine + H2O <=> Uridine + Ammonia (R01878, EC 3.5.4.5). Catalysed by cytidine deaminase: 126605079, 126611928.
- Uridine <=> Uracil. Uridine + H2O <=> Uracil + D-Ribose (R01080, EC 3.2.2.3). Catalysed by uridine nucleosidase: LOC126593873 (126593873), LOC126600298 (126600298), LOC126600536 (126600536), LOC126603426 (126603426).
- Malonate <=> Malonyl-CoA. ATP + Malonate + CoA <=> AMP + Diphosphate + Malonyl-CoA (R12300, EC 6.2.1.76, 6.2.1.-). Catalysed by malonyl-CoA/methylmalonyl-CoA synthetase: 126610799.
- Uracil <=> Pseudouridine 5'-phosphate. Uracil + D-Ribose 5-phosphate <=> Pseudouridine 5'-phosphate + H2O (R01055, EC 4.2.1.70). Catalysed by pseudouridylate synthase: 126590885.
- CMP <=> Cytidine. ATP + Cytidine <=> ADP + CMP (R00513, EC 2.7.1.48). Catalysed by uridine kinase: LOC126582356 (126582356), LOC126583782 (126583782), LOC126589582 (126589582), LOC126594917 (126594917), LOC126599397 (126599397), LOC126607494 (126607494), LOC126612608 (126612608), LOC126614980 (126614980), LOC126627165 (126627165).
- CMP <=> Cytidine. UTP + Cytidine <=> UDP + CMP (R00516). Catalysed by uridine kinase: LOC126582356, LOC126583782, LOC126589582, LOC126594917, LOC126599397, LOC126607494, LOC126612608, LOC126614980, LOC126627165.
- CMP <=> Cytidine. GTP + Cytidine <=> GDP + CMP (R00517, EC 2.7.1.48). Catalysed by uridine kinase: LOC126582356, LOC126583782, LOC126589582, LOC126594917, LOC126599397, LOC126607494, LOC126612608, LOC126614980, LOC126627165.
- CMP <=> Cytidine. dATP + Cytidine <=> dADP + CMP (R01548). Catalysed by uridine kinase: LOC126582356, LOC126583782, LOC126589582, LOC126594917, LOC126599397, LOC126607494, LOC126612608, LOC126614980, LOC126627165.
- CMP <=> Cytidine. dGTP + Cytidine <=> dGDP + CMP (R02091). Catalysed by uridine kinase: LOC126582356, LOC126583782, LOC126589582, LOC126594917, LOC126599397, LOC126607494, LOC126612608, LOC126614980, LOC126627165.
- CMP <=> Cytidine. dCTP + Cytidine <=> dCDP + CMP (R02371). Catalysed by uridine kinase: LOC126582356, LOC126583782, LOC126589582, LOC126594917, LOC126599397, LOC126607494, LOC126612608, LOC126614980, LOC126627165.
- CMP <=> Cytidine. dUTP + Cytidine <=> dUDP + CMP (R02372). Catalysed by uridine kinase: LOC126582356, LOC126583782, LOC126589582, LOC126594917, LOC126599397, LOC126607494, LOC126612608, LOC126614980, LOC126627165.
- CTP <=> CDP. CTP + H2O <=> CDP + Orthophosphate (R00569, EC 3.6.1.5). Catalysed by apyrase: LOC126589858, LOC126596945, LOC126607129; apyrase: 126593669, 126599230.
- CDP <=> CMP. ATP + CMP <=> ADP + CDP (R00512, EC 2.7.4.14). Catalysed by UMP-CMP kinase: 126619769, 126627839, 126628911, 126630681.
- CDP <=> CMP. CDP + H2O <=> CMP + Orthophosphate (R00514, EC 3.6.1.5). Catalysed by apyrase: LOC126589858, LOC126596945, LOC126607129; apyrase: 126593669, 126599230.
- dCTP <=> dCMP. dCTP + H2O <=> dCMP + Diphosphate (R01668, EC 3.6.1.12). Catalysed by dCTP diphosphatase: 126585301, 126595804, 126598662, 126606679, 126618900, 126618902, 126618904, 126624627, 126626318.
- UTP <=> UDP. UTP + H2O <=> UDP + Orthophosphate (R00159, EC 3.6.1.5). Catalysed by apyrase: LOC126589858, LOC126596945, LOC126607129; apyrase: 126593669, 126599230.
- dUDP <=> dUMP. ATP + dUMP <=> ADP + dUDP (R02098, EC 2.7.4.9). Catalysed by dTMP kinase: LOC126582668, LOC126612456.
- dUMP <=> dCMP. dCMP + H2O <=> dUMP + Ammonia (R01663, EC 3.5.4.12). Catalysed by dCMP deaminase: 126598616.
- Cadaverine <=> 5-Aminopentanal. Cadaverine + H2O + Oxygen <=> 5-Aminopentanal + Ammonia + Hydrogen peroxide (R06740, EC 1.4.3.21). Catalysed by primary-amine oxidase: LOC126591367 (126591367), AO1 (126596579), LOC126597606 (126597606), LOC126600732 (126600732), LOC126606287 (126606287), LOC126607835 (126607835), LOC126627122 (126627122).
- (S)-2,3,4,5-Tetrahydropyridine-2-carboxylate <=> L-Pipecolate. L-Pipecolate + Oxygen <=> (S)-2,3,4,5-Tetrahydropyridine-2-carboxylate + Hydrogen peroxide (R02204, EC 1.5.3.7). Catalysed by sarcosine oxidase / L-pipecolate oxidase: LOC126631278.
- L-Serine <=> D-Serine (R00589, EC 5.1.1.18). Catalysed by serine racemase: SR (126627308).
- L-Serine <=> 5,10-Methylenetetrahydromethanopterin. L-Serine + 5,6,7,8-Tetrahydromethanopterin <=> 5,10-Methylenetetrahydromethanopterin + Glycine + H2O (R09099, EC 2.1.2.1). Catalysed by glycine hydroxymethyltransferase: 126582096, 126586256, 126593307, 126603649, SHM7, 126604178, 126610659, SHM4, 126620096, 126632477.

Name of this pathway: Metabolic pathways - Malus sylvestris (European crab apple)
KEGG pathway msyl01100
